One subsystem of Yoonia_vestfoldensis (zimmermann-kogadeeva-group/Practical_Metabolic_modelling), a genome-scale metabolic model of Yoonia vestfoldensis: 11 reactions and 13 genes.
The model file names no subsystems; reactions are grouped by the subsystem or pathway that their identifiers have in BiGG, VMH, KEGG or MetaCyc, so a group may be only a fragment of its pathway.

1. 3-HYDROXYBUTYRATE-DEHYDROGENASE-RXN, EC 1.1.1.30
   (R)-3-Hydroxybutanoate + NAD+ <=> Acetoacetate + H+ + NADH  (cytosol)
   Genes: 314232_SAMN02436109_GCA_000152785_00927 or 314232_SAMN02436109_GCA_000152785_01236 or 314232_SAMN02436109_GCA_000152785_01611
   Rhea 20521, 20522; KEGG R01361; MetaNetX MNXR96232

2. Butanol synthase, EC 1.1.1.-
   Butanal + H+ + NADH <=> 1-Butanol + NAD+  (cytosol)
   Genes: 314232_SAMN02436109_GCA_000152785_00263 or 314232_SAMN02436109_GCA_000152785_00740
   Rhea 33199, 33200; KEGG R03544; MetaNetX MNXR95728

3. Butanol synthase (NADPH), EC 1.1.1.-, 1.1.1.1, 1.1.1.188, 1.1.1.2, 1.1.1.21
   Butanal + H+ + NADPH => 1-Butanol + NADP+  (cytosol)
   KEGG R03545; MetaNetX MNXR95729

4. HCO3 equilibration reaction, EC 4.2.1.1
   CO2 + H2O <=> H+ + Bicarbonate  (cytosol)
   Genes: 314232_SAMN02436109_GCA_000152785_02774 (can also be spontaneous)
   Rhea 10748, 10749; KEGG R00132, R10092; MetaNetX MNXR100482

5. HMGL_2
   Hydroxymethylglutaryl CoA => Acetoacetate + Acetyl-CoA  (cytosol)
   Genes: 314232_SAMN02436109_GCA_000152785_00588 or 314232_SAMN02436109_GCA_000152785_01568 or 314232_SAMN02436109_GCA_000152785_02078

6. T2ECR
   Crotonoyl-CoA + H+ + NADPH => Butanoyl-CoA + NADP+  (cytosol)
   Genes: 314232_SAMN02436109_GCA_000152785_00181

7. Acetoin dehydrogenase, EC 1.1.1.303
   R Acetoin + NAD+ => Diacetyl + H+ + NADH  (cytosol)
   Genes: 314232_SAMN02436109_GCA_000152785_00455 or 314232_SAMN02436109_GCA_000152785_02184
   Rhea 22900, 22901; KEGG R02855; MetaNetX MNXR95419

8. ACTD_1
   Diacetyl + NADH + H+ => R Acetoin + NAD+  (cytosol)
   Genes: 314232_SAMN02436109_GCA_000152785_02451

9. Acetoin dehydrogenase
   R Acetoin + NADP+ => Diacetyl + H+ + NADPH  (cytosol)
   Genes: 314232_SAMN02436109_GCA_000152785_02184
   KEGG R02856; MetaNetX MNXR95421

10. SAOR
   Diacetyl + NADH + H+ => S-acetoin + NAD+  (cytosol)
   Genes: 314232_SAMN02436109_GCA_000152785_02451

11. ARSR
   R Acetoin <=> S-acetoin  (cytosol)

Genes: 314232_SAMN02436109_GCA_000152785_00455, 314232_SAMN02436109_GCA_000152785_02184, 314232_SAMN02436109_GCA_000152785_02451, 314232_SAMN02436109_GCA_000152785_00927, 314232_SAMN02436109_GCA_000152785_01236, 314232_SAMN02436109_GCA_000152785_01611, 314232_SAMN02436109_GCA_000152785_00263, 314232_SAMN02436109_GCA_000152785_00740, 314232_SAMN02436109_GCA_000152785_02774, 314232_SAMN02436109_GCA_000152785_00588, 314232_SAMN02436109_GCA_000152785_01568, 314232_SAMN02436109_GCA_000152785_02078, 314232_SAMN02436109_GCA_000152785_00181

Subsystem: Butanoate metabolism